Cardiolipin Biosynthesis CL(10:0/i-15:0/a-17:0/22:0) (SMP0181517, PW183209)

Organism: Homo sapiens
Category: Metabolic

Description:
Cardiolipin (CL) is an important component of the inner mitochondrial membrane where it constitutes about 20% of the total lipid composition. It is essential for the optimal function of numerous enzymes that are involved in mitochondrial energy metabolism (Wikipedia). Cardiolipin biosynthesis occurs mainly in the mitochondria, but there also exists an alternative synthesis route for CDP-diacylglycerol that takes place in the endoplasmic reticulum. This second route may supplement this pathway. All membrane-localized enzymes are coloured dark green in the image. First, dihydroxyacetone phosphate (or glycerone phosphate) from glycolysis is used by the cytosolic enzyme glycerol-3-phosphate dehydrogenase [NAD(+)] to synthesize sn-glycerol 3-phosphate. Second, the mitochondrial outer membrane enzyme glycerol-3-phosphate acyltransferase esterifies an acyl-group to the sn-1 position of sn-glycerol 3-phosphate to form 1-acyl-sn-glycerol 3-phosphate (lysophosphatidic acid or LPA). Third, the enzyme 1-acyl-sn-glycerol-3-phosphate acyltransferase converts LPA into phosphatidic acid (PA or 1,2-diacyl-sn-glycerol 3-phosphate) by esterifying an acyl-group to the sn-2 position of the glycerol backbone. PA is then transferred to the inner mitochondrial membrane to continue cardiolipin synthesis. Fourth, magnesium-dependent phosphatidate cytidylyltransferase catalyzes the conversion of PA into CDP-diacylglycerol. Fifth, CDP-diacylglycerol--glycerol-3-phosphate 3-phosphatidyltransferase synthesizes phosphatidylglycerophosphate (PGP). Sixth, phosphatidylglycerophosphatase and protein-tyrosine phosphatase dephosphorylates PGP to form phosphatidylglycerol (PG). Last, cardiolipin synthase catalyzes the synthesis of cardiolipin by transferring a phosphatidyl group from a second CDP-diacylglycerol to PG. It requires a divalent metal cation cofactor.

References:
PMID 16678169, PMID 21173190, PMID 22409430, PMID 18238778, PMID 24549054, PMID 7772607, PMID 14702039, PMID 17974005